Pathway: Biosynthesis of various antibiotics - Paenibacillus sp. FSL R5-0345
KEGG pathway paef00998
Organism: Paenibacillus sp. FSL R5-0345 (Prokaryotes > Bacteria > Bacilli > Paenibacillus)
The steps and any description are KEGG's general ones. This genome's genes are matched to them by orthology.
Class: Metabolism > Biosynthesis of other secondary metabolites

## Reactions
* Anthraniloyl-CoA => 2-Methylquinolin-4-ol. Anthraniloyl-CoA + 2 Malonyl-CoA <=> 2-Methylquinolin-4-ol + 3 CO2 + 3 CoA (R12049, EC 2.3.1.-). Catalysed by acyl carrier protein: R50345_13620.
* O-Phospho-L-serine => N-[(2S)-2-Amino-2-carboxyethyl]-L-glutamate. O-Phospho-L-serine + L-Glutamate <=> N-[(2S)-2-Amino-2-carboxyethyl]-L-glutamate + Orthophosphate (R11705, EC 2.5.1.140). Catalysed by N-(2-amino-2-carboxyethyl)-L-glutamate synthase: R50345_11270.
